Model Exported from COBRA Toolbox (duartetorreserick/Genome-scale_metabolic_reconstruction): Glyoxylate and dicarboxylate metabolism
Organism: an organism or community that the file does not name
3 reactions and 15 genes.
The model file names no subsystems; reactions are grouped by the subsystem or pathway that their identifiers have in BiGG, VMH, KEGG or MetaCyc, so a group may be only a fragment of its pathway.

1. 1.2.1.2-RXN, EC 1.17.1.9
   NAD+ + formate → NADH + CO2  (cytosol)
   Genes: G_PHVUL.004G014800 [PHVUL.004G014800] or G_PHVUL.004G014666 [PHVUL.004G014666] or G_PHVUL.004G014732 [PHVUL.004G014732] or G_PHVUL.004G014600 [PHVUL.004G014600]

2. 3-HYDROXBUTYRYL-COA-DEHYDRATASE-RXN, EC 4.2.1.55
   (3R)-3-hydroxybutanoyl-CoA ⇌ H2O + crotonyl-CoA  (cytosol)
   Genes: G_PHVUL.001G022000 [PHVUL.001G022000] or G_PHVUL.008G206400 [PHVUL.008G206400] or G_PHVUL.008G171900 [PHVUL.008G171900] or G_PHVUL.008G172000 [PHVUL.008G172000] or G_PHVUL.009G020900 [PHVUL.009G020900]

3. Glycolate:NADP+ oxidoreductase, EC 1.1.1.79
   H+ + NADPH + glyoxylate → NADP+ + glycolate  (cytosol)
   Genes: G_PHVUL.010G087300 [PHVUL.010G087300] or G_PHVUL.010G087100 [PHVUL.010G087100] or G_PHVUL.010G086901 [PHVUL.010G086901] or G_PHVUL.L001781 [PHVUL.L001781] or G_PHVUL.005G002200 [PHVUL.005G002200] or G_PHVUL.005G158300 [PHVUL.005G158300]

Genes: G_PHVUL.004G014800, G_PHVUL.004G014666, G_PHVUL.004G014732, G_PHVUL.004G014600, G_PHVUL.001G022000, G_PHVUL.008G206400, G_PHVUL.008G171900, G_PHVUL.008G172000, G_PHVUL.009G020900, G_PHVUL.010G087300, G_PHVUL.010G087100, G_PHVUL.010G086901, G_PHVUL.L001781, G_PHVUL.005G002200, G_PHVUL.005G158300